Path2Models BMID000000141849: Riboflavin metabolism
Organism: Staphylothermus marinus (strain ATCC 43588 / DSM 3639 / F1)
14 reactions and 16 genes.
The model assigns no subsystems; reactions are grouped by the KEGG pathway of their KEGG reaction, so a group may be only a fragment of its pathway. Arrows are two-way because the pipeline did not curate directions.

1. CTP:riboflavin 5'-phosphotransferase, EC 2.7.1.161
   H(+) + CDP + flavin mononucleotide ⇌ riboflavin + CTP(3-)  (intracellular)
   Genes: SMAR_RS06260 [Smar_1200] or MetaCyc_GHK2_1249_MONOMER

2. 6,7-Dimethyl-8-(1-D-ribityl)lumazine:6,7-dimethyl-8-(1-D-ribityl)lumazine 2,3-butanediyltransferase, EC 2.5.1.9
   H(+) + riboflavin + 5-amino-6-(D-ribitylamino)uracil ⇌ H(+) + 2 6,7-dimethyl-8-(1-D-ribityl)lumazine  (intracellular)
   Genes: ribC [Smar_0488] or MetaCyc_GHK2_489_MONOMER or MetaCyc_GHK2_490_MONOMER

3. 5-amino-6-(D-ribitylamino)uracil butanedionetransferase, EC 2.5.1.78, 2.5.1.9
   H(+) + 6,7-dimethyl-8-(1-D-ribityl)lumazine + 2 H2O + phosphate ⇌ H(+) + 1-deoxy-L-glycero-tetrulose 4-phosphate + 5-amino-6-(D-ribitylamino)uracil  (intracellular)
   Genes: ribH [Smar_0487] or MetaCyc_GHK2_489_MONOMER

4. R07280, EC 3.1.3.-
   5-amino-6-(D-ribitylamino)uracil + phosphate ⇌ 5-amino-6-(5-phospho-D-ribitylamino)uracil + H2O  (intracellular)

5. 5-amino-6-(5-phosphoribitylamino)uracil:NADP+ 1'-oxidoreductase, EC 1.1.1.193
   H(+) + 5-amino-6-(5-phospho-D-ribosylamino)uracil + NADPH ⇌ 5-amino-6-(5-phospho-D-ribitylamino)uracil + NADP(+)  (intracellular)
   Genes: MetaCyc_GHK2_463_MONOMER

6. 2,5-diamino-6-(5-phospho-D-ribitylamino)pyrimidin-4(3H)-one:NADP+ 1'-oxidoreductase, EC 1.1.1.302
   H(+) + NADPH + 2,5-diamino-4-hydroxy-6-(5-phosphonatoribosylamino)pyrimidine(3-) ⇌ 2,5-diamino-6-(1-D-ribitylamino)pyrimidin-4(3H)-one 5'-phosphate + NADP(+)  (intracellular)
   Genes: SMAR_RS02330 [Smar_0461]

7. 2,5-diamino-6-(5-phospho-D-ribitylamino)pyrimidin-4(3H)-one:NAD+ 1'-oxidoreductase, EC 1.1.1.302
   H(+) + NADH(2-) + 2,5-diamino-4-hydroxy-6-(5-phosphonatoribosylamino)pyrimidine(3-) ⇌ 2,5-diamino-6-(1-D-ribitylamino)pyrimidin-4(3H)-one 5'-phosphate + NAD(+)  (intracellular)
   Genes: SMAR_RS02330 [Smar_0461]

8. FMNH2:NADP+ oxidoreductase, EC 1.5.1.-, 1.5.1.29, 1.5.1.38, 1.5.1.39
   2 H(+) + flavin mononucleotide + NADPH ⇌ FMNH2 + NADP(+)  (intracellular)
   Genes: MetaCyc_GHK2_202_MONOMER

9. D-ribulose 5-phosphate formate-lyase (L-3,4-dihydroxybutan-2-one 4-phosphate-forming), EC 4.1.99.12
   H(+) + 1-deoxy-L-glycero-tetrulose 4-phosphate + formate ⇌ D-ribulose 5-phosphate(2-)  (intracellular)
   Genes: SMAR_RS02470 [Smar_0489] or MetaCyc_GHK2_491_MONOMER

10. ATP:riboflavin 5'-phosphotransferase, EC 2.7.1.26
   H(+) + flavin mononucleotide + ADP ⇌ riboflavin + ATP  (intracellular)
   Genes: SMAR_RS06260 [Smar_1200]

11. GTP 8,9-hydrolase (phosphate-forming), EC 3.5.4.29
   3 H2O + GTP ⇌ 2 H(+) + 2-amino-5-formylamino-6-(1-D-ribosylamino)pyrimidin-4(3H)-one 5'-phosphate + 2 phosphate  (intracellular)
   Genes: SMAR_RS02455 [Smar_0486] or MetaCyc_GHK2_1641_MONOMER or MetaCyc_GHK2_488_MONOMER

12. 2-amino-5-formylamino-6-(5-phospho-D-ribosylamino)pyrimidin-4(3H)-one amidohydrolase, EC 3.5.1.102
   H2O + 2-amino-5-formylamino-6-(1-D-ribosylamino)pyrimidin-4(3H)-one 5'-phosphate ⇌ H(+) + formate + 2,5-diamino-4-hydroxy-6-(5-phosphonatoribosylamino)pyrimidine(3-)  (intracellular)

13. GTP 7,8-8,9-dihydrolase (diphosphate-forming), EC 3.5.4.25
   3 H2O + GTP ⇌ 2 H(+) + diphosphate(3-) + formate + 2,5-diamino-4-hydroxy-6-(5-phosphonatoribosylamino)pyrimidine(3-)  (intracellular)
   Genes: MetaCyc_GHK2_1641_MONOMER

14. ATP:FMN adenylyltransferase, EC 2.7.7.2
   H(+) + ATP + flavin mononucleotide ⇌ diphosphate(3-) + FAD  (intracellular)
   Genes: SMAR_RS01020 [Smar_0203] or MetaCyc_GHK2_203_MONOMER

Genes: SMAR_RS02470, MetaCyc_GHK2_491_MONOMER, ribH, MetaCyc_GHK2_489_MONOMER, ribC, MetaCyc_GHK2_490_MONOMER, SMAR_RS06260, MetaCyc_GHK2_1249_MONOMER, SMAR_RS02330, SMAR_RS02455, MetaCyc_GHK2_1641_MONOMER, MetaCyc_GHK2_488_MONOMER, SMAR_RS01020, MetaCyc_GHK2_203_MONOMER, MetaCyc_GHK2_202_MONOMER, MetaCyc_GHK2_463_MONOMER